One subsystem of Gut microbiome atlas model msp_0596, a genome-scale metabolic model of Clostridiales bacterium UBA4696 (metagenomic species pangenome msp_0596): 4 reactions.
The model file names no subsystems; reactions are grouped by the subsystem or pathway that their identifiers have in BiGG, VMH, KEGG or MetaCyc, so a group may be only a fragment of its pathway.

1. myo-Inositol 1-phosphate phosphahydrolase, EC 3.1.3.25
   H2O + Inositol 1-phosphate -> Phosphate + H+ + L-Inositol  (cytosol)

2. myo-Inositol 4-phosphate phosphahydrolase, EC 3.1.3.25
   H2O + Inositol 4-phosphate -> Phosphate + H+ + L-Inositol  (cytosol)

3. 2,4,6/3,5-Pentahydroxycyclohexanone hydro-lyase, EC 4.2.1.44
   2-Inosose -> H2O + DKDI  (cytosol)

4. ATP:5-dehydro-2-deoxy-D-gluconate 6-phosphotransferase, EC 2.7.1.92
   ATP + 5-Dehydro-2-deoxy-D-gluconate -> ADP + DKHP  (cytosol)

Subsystem: Inositol phosphate metabolism